A KEGG organism pathway
Organism: Escherichia coli APEC O78 (APEC) (Prokaryotes > Bacteria > Enterobacteria > Escherichia)
The steps and any description are KEGG's general ones. This genome's genes are matched to them by orthology.

## Genes
APECO78_12825: long-chain-fatty-acid--CoA ligase [K01897; EC 6.2.1.3]
APECO78_00745: NADH pyrophosphatase [K03426; EC 3.6.1.22]
APECO78_09640: isocitrate dehydrogenase [K00031; EC 1.1.1.42]
katE (APECO78_12490): hydroperoxidase II [K03781; EC 1.11.1.6]
APECO78_12050: superoxide dismutase [K04565; EC 1.15.1.1]
APECO78_00300: superoxide dismutase [K04564; EC 1.15.1.1]
APECO78_12100: superoxide dismutase [K04564; EC 1.15.1.1]

The pathway described above: Peroxisome - Escherichia coli APEC O78 (APEC)
KEGG pathway ecoa04146
Class: Cellular Processes > Transport and catabolism

Peroxisomes are essential organelles that play a key role in redox signalling and lipid homeostasis. They contribute to many crucial metabolic processes such as fatty acid oxidation, biosynthesis of ether lipids and free radical detoxification. The biogenesis of peroxisomes starts with the early peroxins PEX3, PEX16 and PEX19 and proceeds via several steps. The import of membrane proteins into peroxisomes needs PEX19 for recognition, targeting and insertion via docking at PEX3. Matrix proteins in the cytosol are recognized by peroxisomal targeting signals (PTS) and transported to the docking complex at the peroxisomal membrane. Peroxisomes' deficiencies lead to severe and often fatal inherited peroxisomal disorders (PD). PDs are usually classified in two groups. The first group is disorders of peroxisome biogenesis which include Zellweger syndrome, and the second group is single peroxisomal enzyme deficiencies.
